KBase model GCF_000477415.1: Transport, Inner Membrane
Organism: Mycoplasma parvum str. Indiana
15 reactions and 7 genes.
The model file names no subsystems; reactions are grouped by the subsystem or pathway that their identifiers have in BiGG, VMH, KEGG or MetaCyc, so a group may be only a fragment of its pathway.

- Phosphoenolpyruvate [cytosol] + GLUM [extracellular space] ⇌ Pyruvate [cytosol] + D-Glucosamine phosphate [cytosol]. D-glucosamine transport via PEP:Pyr PTS, encoded by PRV_RS01400 and PRV_RS01255.
- Phosphoenolpyruvate [cytosol] + D-Fructose [extracellular space] ⇌ Pyruvate [cytosol] + D-fructose-1-phosphate [cytosol]. D-fructose transport via PEP:Pyr PTS, encoded by PRV_RS01400 and PRV_RS01255.
- Phosphoenolpyruvate [cytosol] + D-Mannitol [extracellular space] ⇌ Pyruvate [cytosol] + D-mannitol-1-phosphate [cytosol]. mannitol transport via PEP:Pyr PTS, encoded by PRV_RS01400 and PRV_RS01255.
- Phosphoenolpyruvate [cytosol] + Maltose [extracellular space] ⇌ Pyruvate [cytosol] + maltose-6-phosphate [cytosol]. maltose transport via PEP:Pyr PTS, encoded by PRV_RS01400 and PRV_RS01255.
- Phosphoenolpyruvate [cytosol] + Sucrose [extracellular space] ⇌ Pyruvate [cytosol] + 6-Phosphosucrose [cytosol]. sucrose transport via PEP:Pyr PTS, encoded by PRV_RS01400 and PRV_RS01255.
- Phosphoenolpyruvate [cytosol] + Dulcose [extracellular space] ⇌ Pyruvate [cytosol] + Galactitol 1-phosphate [cytosol]. Galactitol transport via PEP:Pyr PTS, encoded by PRV_RS01400 and PRV_RS01255.
- Phosphoenolpyruvate [cytosol] + N-Acetyl-D-glucosamine [extracellular space] ⇌ Pyruvate [cytosol] + N-Acetyl-D-glucosamine 6-phosphate [cytosol]. N-Acetyl-D-glucosamine transport via PEP:Pyr PTS, encoded by PRV_RS01400 and PRV_RS01255.
- Phosphoenolpyruvate [cytosol] + Ursin [extracellular space] ⇌ Pyruvate [cytosol] + Arbutin-6P [cytosol]. arbutin transport via PEP:Pyr PTS, encoded by PRV_RS01400 and PRV_RS01255.
- Phosphoenolpyruvate [cytosol] + Sorbitol [extracellular space] ⇌ Pyruvate [cytosol] + Sorbitol 6-phosphate [cytosol]. D-sorbitol transport via PEP:Pyr PTS, encoded by PRV_RS01400 and PRV_RS01255.
- Phosphoenolpyruvate [cytosol] + D-Mannose [extracellular space] ⇌ Pyruvate [cytosol] + D-mannose-6-phosphate [cytosol]. D-mannose transport via PEP:Pyr PTS, encoded by PRV_RS01400 and PRV_RS01255.
- D-Glucose [extracellular space] + Phosphoenolpyruvate [cytosol] ⇌ Pyruvate [cytosol] + D-glucose-6-phosphate [cytosol]. D-glucose transport via PEP:Pyr PTS, encoded by (PRV_RS00050 and PRV_RS02725) or (PRV_RS01255 and PRV_RS01400 and PRV_RS00050 and PRV_RS02725).
- Phosphoenolpyruvate [cytosol] + TRHL [extracellular space] ⇌ Pyruvate [cytosol] + Trehalose 6-phosphate [cytosol]. trehalose transport via PEP:Pyr PTS, encoded by PRV_RS01400 and PRV_RS01255.
- H2O [cytosol] + ATP [cytosol] + Spermidine [extracellular space] → ADP [cytosol] + Phosphate [cytosol] + H+ [cytosol] + Spermidine [cytosol]. spermidine transport via ABC system (EC 3.6.3.31), encoded by PRV_RS02560 and PRV_RS02570 and PRV_RS02565.
- H2O [cytosol] + ATP [cytosol] + Putrescine [extracellular space] → ADP [cytosol] + Phosphate [cytosol] + H+ [cytosol] + Putrescine [cytosol]. putrescine transport via ABC system (EC 3.6.3.31), encoded by PRV_RS02560 and PRV_RS02570 and PRV_RS02565.
- Mn2+ [extracellular space] + H+ [extracellular space] → Mn2+ [cytosol] + H+ [cytosol]. manganese transport in via proton symport (EC 2.A.55.-.-), no gene assigned.